One subsystem of ST31246_grampos_2022gapclosed (jeremymchacon/comets_protocols), a genome-scale metabolic model of an organism or community that the file does not name: 19 reactions and 2 genes.
The model file names no subsystems; reactions are grouped by the subsystem or pathway that their identifiers have in BiGG, VMH, KEGG or MetaCyc, so a group may be only a fragment of its pathway.

1. 3-methylbutanoic acid transport via diffusion (extracellular to periplasm)
   3-Methylbutanoic acid [extracellular space] <=> 3-Methylbutanoic acid [periplasm]
   Genes: ST2698410995

2. 4-hydroxybenzaldehyde transport via diffusion (extracellular to periplasm)
   4-Hydroxybenzaldehyde [extracellular space] <=> 4-Hydroxybenzaldehyde [periplasm]
   Genes: ST2698410995

3. 4-Hydroxybenzoate transport (extracellular)
   4-Hydroxybenzoate [extracellular space] <=> 4-Hydroxybenzoate [periplasm]
   Genes: ST2698410995

4. Arsenate transporter (extracellular to periplasm)
   Arsenate [extracellular space] <=> Arsenate [periplasm]
   Genes: ST2698410995

5. Benzoate transport via diffusion (extracellular to periplasm)
   Benzoate [extracellular space] <=> Benzoate [periplasm]
   Genes: ST2698410995

6. Cromate transport via diffusion (extracellular to periplasm)
   Chromate [extracellular space] <=> Chromate [periplasm]
   Genes: ST2698410995

7. Deoxyadenosine transport via diffusion (extracellular to periplasm)
   Deoxyadenosine [extracellular space] <=> Deoxyadenosine [periplasm]

8. Deoxycytidine transport via diffusion (extracellular to periplasm)
   Deoxycytidine [extracellular space] <=> Deoxycytidine [periplasm]

9. Guanine transport via diffusion (extracellular to periplasm)
   Guanine [extracellular space] <=> Guanine [periplasm]
   Genes: ST2698410995

10. 4-hydroxyphenylacetate transport via diffusion (extracellular to periplasm)
   4-Hydroxyphenylacetate [extracellular space] <=> 4-Hydroxyphenylacetate [periplasm]
   Genes: ST2698413324

11. Inosine transport via diffusion (extracellular to periplasm)
   Inosine [extracellular space] <=> Inosine [periplasm]

12. L-cysteate transport via ABC system  (extracellular to periplasm)
   L-Cysteate [extracellular space] <=> L-Cysteate [periplasm]
   Genes: ST2698410995

13. Maltohexaose transport via diffusion (extracellular to periplasm) irreversible
   Maltohexaose [extracellular space] => Maltohexaose [periplasm]

14. Xylt1
   M-Xylene [extracellular space] <=> M-Xylene [periplasm]

15. Oxalate:Formate antiporter (extracellular to periplasm)
   Oxalate [extracellular space] <=> Oxalate [periplasm]
   Genes: ST2698410995

16. Protoheme transport irreversible out via diffusion (periplasm to extracellular)
   Protoheme [periplasm] => Protoheme [extracellular space]

17. Salmochelin S4 Fe III transport via ton system extracellular
   H+ [periplasm] + Salmochelin-S4-Fe-III [extracellular space] => H+ [cytosol] + Salmochelin-S4-Fe-III [periplasm]

18. Toluene  outer membrane porin transport
   Toluene [extracellular space] <=> Toluene [periplasm]
   Genes: ST2698410995

19. Vanillin transport via diffusion  extracellular to periplasm
   Vanillin [extracellular space] <=> Vanillin [periplasm]

Genes: ST2698410995, ST2698413324

Subsystem: Transport, Outer Membrane